Pathway: Pantothenate and CoA biosynthesis - Patiriisocius sp. Uisw_017
KEGG pathway pati00770
Organism: Patiriisocius sp. Uisw_017 (Prokaryotes > Bacteria > Bacteroidota > Patiriisocius)
Derived from the reference map by orthology, which does not show that the pathway is active here.
Only part of this genome's gene assignments is listed here.
Class: Metabolism > Metabolism of cofactors and vitamins

[Reactions]
3-Methyl-2-oxobutanoic acid => 2-Dehydropantoate. 5,10-Methylenetetrahydrofolate + 3-Methyl-2-oxobutanoic acid + H2O <=> Tetrahydrofolate + 2-Dehydropantoate (R01226, EC 2.1.2.11). Catalysed by 3-methyl-2-oxobutanoate hydroxymethyltransferase: panB (ABXT67_12080).
L-Aspartate => beta-Alanine. L-Aspartate <=> beta-Alanine + CO2 (R00489, EC 4.1.1.11). Catalysed by aspartate 1-decarboxylase: panD (ABXT67_03765).
